Path2Models BMID000000141473: Glucosinolate biosynthesis
Organism: Shigella dysenteriae serotype 1 (strain Sd197)
3 reactions and 4 genes.
The model assigns no subsystems; reactions are grouped by the KEGG pathway of their KEGG reaction, so a group may be only a fragment of its pathway. Arrows are two-way because the pipeline did not curate directions.

reaction | equation | compartment | EC | gene rule | PMID
L-Valine:2-oxoglutarate aminotransferase | 3-methyl-2-oxobutanoate + L-glutamate ⇌ L-valine zwitterion + 2-oxoglutarate | intracellular | 2.6.1.42, 2.6.1.6 | SDY_3978 or SDY_2486 or SDY_3707 or MetaCyc_GJEW_3974_MONOMER | -
L-Isoleucine:2-oxoglutarate aminotransferase | 2-oxoglutarate + L-isoleucine zwitterion ⇌ (S)-3-methyl-2-oxovalerate + L-glutamate | intracellular | 2.6.1.42, 2.6.1.67 | SDY_3978 or MetaCyc_GJEW_3974_MONOMER | -
L-Leucine:2-oxoglutarate aminotransferase | 4-methyl-2-oxopentanoate + L-glutamate ⇌ L-leucine zwitterion + 2-oxoglutarate | intracellular | 2.6.1.42, 2.6.1.6, 2.6.1.67 | SDY_3978 or MetaCyc_GJEW_3974_MONOMER | -

Genes: SDY_3978, SDY_2486, SDY_3707, MetaCyc_GJEW_3974_MONOMER